Histidine metabolism in an organism or community that the file does not name
Subsystem of SRR9275126.asm1 (Gibbons-Lab/2021_microbiome_course_data), a genome-scale metabolic model of an organism or community that the file does not name. It holds 18 reactions and 16 genes.
The model file names no subsystems; reactions are grouped by the subsystem or pathway that their identifiers have in BiGG, VMH, KEGG or MetaCyc, so a group may be only a fragment of its pathway.

1. N Formyl L glutamate amidohydrolase
   N-Formyl-L-glutamate + H2O -> Formate + L-Glutamate + H+  (cytosol)

2. Histidinol-phosphate transaminase, EC 2.6.1.9
   L-Glutamate + 3-(Imidazol-4-yl)-2-oxopropyl phosphate -> 2-Oxoglutarate + L-Histidinol phosphate  (cytosol)
   Genes: k141_29_180 or k141_80_24 or (k141_114_54 and k141_80_24)

3. Histidinol-phosphatase, EC 3.1.3.15
   H2O + L-Histidinol phosphate -> L-Histidinol + Phosphate  (cytosol)
   Genes: k141_29_181 or k141_37_34

4. Histidinol dehydrogenase, cytosol, EC 1.1.1.23
   H2O + L-Histidinol + 2 Nicotinamide adenine dinucleotide -> 3 H+ + L-Histidine + 2 Nicotinamide adenine dinucleotide - reduced  (cytosol)
   Genes: k141_29_179

5. Histidase r, EC 4.3.1.3
   L-Histidine -> Ammonium + Urocanate  (cytosol)
   Genes: k141_132_81

6. Urocanase, EC 4.2.1.49
   H2O + Urocanate -> 4-Imidazolone-5-propanoate  (cytosol)
   Genes: k141_132_77

7. Imidazolonepropionase, EC 3.5.2.7
   4-Imidazolone-5-propanoate + H2O -> N-Formimidoyl-L-glutamate  (cytosol)
   Genes: k141_132_79

8. Formimidoyltransferase cyclodeaminase, EC 2.1.2.5, 4.3.1.4
   N-Formimidoyl-L-glutamate + 5,6,7,8-Tetrahydrofolate -> 5-Formiminotetrahydrofolate + L-Glutamate  (cytosol)
   Genes: k141_132_78

9. Histidinol dehydrogenase, EC 1.1.1.23
   H2O + L-Histidinol + 2 Nicotinamide adenine dinucleotide -> 3 H+ + L-Histidine + 2 Nicotinamide adenine dinucleotide - reduced  (cytosol)
   Genes: k141_29_179

10. Histidinol dehydrogenase step (Histidinal forming)
   L-Histidinol + Nicotinamide adenine dinucleotide <-> H+ + L-histidinal + Nicotinamide adenine dinucleotide - reduced  (cytosol)
   Genes: k141_29_179

11. Histidinol dehydrogenase (histidine forming)
   H2O + L-histidinal + Nicotinamide adenine dinucleotide -> 2 H+ + L-Histidine + Nicotinamide adenine dinucleotide - reduced  (cytosol)
   Genes: k141_29_179

12. Phosphoribosylpyrophosphate synthetase, EC 2.7.6.1
   ATP + Alpha-D-Ribose 5-phosphate <-> AMP + H+ + 5-Phospho-alpha-D-ribose 1-diphosphate  (cytosol)
   Genes: k141_66_11

13. ATP phosphoribosyltransferase, EC 2.4.2.17
   ATP + 5-Phospho-alpha-D-ribose 1-diphosphate -> Diphosphate + 1-(5-Phosphoribosyl)-ATP  (cytosol)
   Genes: k141_29_178

14. Phosphoribosyl-ATP pyrophosphatase, EC 3.6.1.31
   H2O + 1-(5-Phosphoribosyl)-ATP -> H+ + Diphosphate + 1-(5-Phosphoribosyl)-AMP  (cytosol)
   Genes: k141_122_106 or k141_29_179 or k141_80_21

15. Phosphoribosyl-AMP cyclohydrolase, EC 3.5.4.19
   H2O + 1-(5-Phosphoribosyl)-AMP -> 1-(5-Phosphoribosyl)-5-[(5-phosphoribosylamino)methylideneamino]imidazole-4-carboxamide  (cytosol)
   Genes: k141_29_179 or k141_80_21

16. 1-(5-phosphoribosyl)-5-[(5-phosphoribosylamino)methylideneamino)imidazole-4-carboxamide isomerase, EC 5.3.1.16
   1-(5-Phosphoribosyl)-5-[(5-phosphoribosylamino)methylideneamino]imidazole-4-carboxamide <-> 5-[(5-phospho-1-deoxyribulos-1-ylamino)methylideneamino]-1-(5-phosphoribosyl)imidazole-4-carboxamide  (cytosol)
   Genes: k141_80_23

17. Imidazole-glycerol-3-phosphate synthase, EC 2.4.2.-, 4.1.3.-
   L-Glutamine + 5-[(5-phospho-1-deoxyribulos-1-ylamino)methylideneamino]-1-(5-phosphoribosyl)imidazole-4-carboxamide -> 5-Amino-1-(5-Phospho-D-ribosyl)imidazole-4-carboxamide + D-erythro-1-(Imidazol-4-yl)glycerol 3-phosphate + L-Glutamate + H+  (cytosol)
   Genes: k141_80_22 or k141_80_24 or (k141_80_22 and k141_80_24)

18. Imidazoleglycerol-phosphate dehydratase, EC 4.2.1.19
   D-erythro-1-(Imidazol-4-yl)glycerol 3-phosphate -> H2O + 3-(Imidazol-4-yl)-2-oxopropyl phosphate  (cytosol)
   Genes: k141_29_181